AGORA2 Streptococcus agalactiae MRI Z1 218: Flavonoid, isoflavonoid, and polyphenol metabolism
Organism: Streptococcus agalactiae MRI Z1 218
16 reactions and 13 genes.

1. S-Adenosyl-L-methionine:zymosterol C-methyltransferase (AMZMT)
   S-Adenosyl-L-methionine + zymosterol <-> S-Adenosyl-L-homocysteine + Fecosterol + H+  (cytosol)
   Genes: WP_000158601.1 or SAG0166_RS0106160

2. S-Adenosyl-L-methionine: Cycloartenol Methyltransferase (CARTNLMT)
   S-Adenosyl-L-methionine + Cycloartenol <-> 24-Methylenecycloartanol + S-Adenosyl-L-homocysteine + H+  (cytosol)
   Genes: SAG0166_RS0106160 or WP_000158601.1

3. S-Adenosyl-L-methionine:5,7,4-trihydroxyflavone 4-O-methyltransferase (SMTHFMT)
   S-Adenosyl-L-methionine + Apigenin <-> Acacetin + S-Adenosyl-L-homocysteine + H+  (cytosol)
   Genes: WP_000244914.1 or SAG0166_RS0103925

4. hydroxycinnamoyl-CoA:anthocyanidin 3,5-diglucoside 5-O-glucoside-6-O-hydroxycinnamoyltransferase (HCCOAHCLT)
   Caffeoyl-CoA + Pelargonidin 3,5-di-beta-D-glucoside <-> CoA + H+ + Pelargonidin 3-glucoside 5-caffeoylglucoside  (cytosol)
   Genes: SAG0166_RS0100350

5. hydroxycinnamoyl-CoA:anthocyanidin 3,5-diglucoside 5-O-glucoside-6-O-hydroxycinnamoyltransferase (HCCOAHCMLT)
   Caffeoyl-CoA + Delphinidin 3,5-diglucoside <-> CoA + Delphinidin 3-glucoside 5-caffoyl-glucoside + H+  (cytosol)
   Genes: SAG0166_RS0100350

6. hydroxycinnamoyl-CoA:anthocyanidin 3,5-diglucoside 5-O-glucoside-6-O-hydroxycinnamoyltransferase (HCCOAHCT)
   4-coumaroyl-CoA(4-) + Pelargonidin 3,5-di-beta-D-glucoside <-> Pelargonidin 3-O-beta-D-glucoside 5-O-(6-coumaroyl-beta-D-glucoside) + CoA  (cytosol)
   Genes: SAG0166_RS0100350

7. hydroxycinnamoyl-CoA:anthocyanidin 3,5-diglucoside 5-O-glucoside-6-O-hydroxycinnamoyltransferase (HCLCOAHCT)
   4-coumaroyl-CoA(4-) + Delphinidin 3,5-diglucoside <-> Delphinidin 3-O-beta-D-glucoside 5-O-(6-coumaroyl-beta-D-glucoside) + CoA  (cytosol)
   Genes: SAG0166_RS0100350

8. hydroxycinnamoyl-CoA:anthocyanidin 3,5-diglucoside 5-O-glucoside-6-O-hydroxycinnamoyltransferase (HCMLCOAHCLT)
   Caffeoyl-CoA + Cyanin <-> Cyanidin 3-glucoside 5-caffeoylglucoside + CoA + H+  (cytosol)
   Genes: SAG0166_RS0100350

9. hydroxycinnamoyl-CoA:anthocyanidin 3,5-diglucoside 5-O-glucoside-6-O-hydroxycinnamoyltransferase (HCMLCOAHCT)
   4-coumaroyl-CoA(4-) + Cyanin <-> Cyanidin 3-O-beta-D-glucoside 5-O-(6-coumaroyl-beta-D-glucoside) + CoA  (cytosol)
   Genes: SAG0166_RS0100350

10. (R)-mandelate:NAD+ 2-oxidoreductase (MNDLTOR)
   NAD+ + (R)-Mandelate <-> Benzoylformate + H+ + NADH  (cytosol)
   Genes: WP_000542450.1 or SAG0166_RS0109680

11. (R)-(+)-Citronellal:NAD+ Oxidoreductase (RCTRNLOR)
   H2O + NAD+ + (R)-(+)-Citronellal <-> Citronellate + 2 H+ + NADH  (cytosol)
   Genes: WP_000542450.1 or SAG0166_RS0109680

12. (S)-(-)-Citronellal:NAD+ Oxidoreductase (SCTRNLOR)
   H2O + NAD+ + (S)-3,7-Dimethyloct-6-enal <-> Citronellate + 2 H+ + NADH  (cytosol)
   Genes: WP_000542450.1 or SAG0166_RS0109680

13. thiomorpholine-3-carboxylate:NADP+ 5,6-oxidoreductase (TMCOR)
   NADP+ + Thiomorpholine 3-carboxylate <-> 3,4-Dehydrothiomorpholine-3-carboxylate + H+ + NADPH  (cytosol)
   Genes: WP_000766632.1 or WP_000673642.1

14. thiomorpholine-3-carboxylate:NAD+ 5,6-oxidoreductase (TMRPNCOR)
   NAD+ + Thiomorpholine 3-carboxylate <-> 3,4-Dehydrothiomorpholine-3-carboxylate + H+ + NADH  (cytosol)
   Genes: WP_000766632.1 or WP_000673642.1

15. violaxanthin-neoxanthin isomerase (epoxide-opening) (VXNTHNNI)
   Violaxanthin <-> Neoxanthin  (cytosol)
   Genes: WP_017649764.1 or SAG0166_RS0108920 or WP_000049272.1 or WP_000675284.1

16. violaxanthin-neoxanthin isomerase (epoxide-opening) (VXTHNNXI)
   9-cis-Neoxanthin <-> 9-cis-Violaxanthin  (cytosol)
   Genes: WP_017649764.1 or SAG0166_RS0108920 or WP_000049272.1 or WP_000675284.1

Genes: WP_000158601.1, SAG0166_RS0106160, SAG0166_RS0100350, WP_000542450.1, SAG0166_RS0109680, WP_000244914.1, SAG0166_RS0103925, WP_000766632.1, WP_000673642.1, WP_017649764.1, SAG0166_RS0108920, WP_000049272.1, WP_000675284.1